1549855.20 (emmamglass/ProbioticsAndWomensHealth): Chlorocyclohexane and chlorobenzene degradation
Organism: Haematospirillum jordaniae
6 reactions and 3 genes.
The model file names no subsystems; reactions are grouped by the subsystem or pathway that their identifiers have in BiGG, VMH, KEGG or MetaCyc, so a group may be only a fragment of its pathway.
The model names genes by KEGG entries, such as mhey:H2LOC_016615. These are probably homologs, not this organism's own genes.

reaction | equation | compartment | EC | gene rule | PMID
rxn03599_c: Chloroacetic acid halidohydrolase | Chloroacetic acid + H2O <-> Cl- + Glycolate + H+ | cytosol | 3.8.1.2, 3.8.1.3 | mhey:H2LOC_016615 or hjo:AY555_10585 | -
rxn38509_c: 4-carboxymethylenebut-2-en-4-olide lactonohydrolase | trans-4-Carboxymethylenebut-2-en-4-olide + H2O <-> Maleylacetate + H+ | cytosol | 3.1.1.45 | xba:C7S18_18470 | -
rxn38059_c: 4-Carboxymethylenebut-2-en-4-olide lactonohydrolase | 4-Carboxymethylenebut-2-en-4-olide + H2O <-> H+ + Maleylacetate | cytosol | 3.1.1.45 | xba:C7S18_18470 | -
rxn04650_c: 4-carboxymethylenebut-2-en-4-olide lactonohydrolase | 2,5-Dichloro-carboxymethylenebut-2-en-4-olide + H2O -> 2,5-Dichloro-4-oxohex-2-enedioate + H+ | cytosol | 3.1.1.45 | xba:C7S18_18470 | -
rxn15998_c: 2,3,5-trichlorodienelactone lactonohydrolase | 2,3,5-Trichlorodienelactone + H2O -> 2,3,5-Trichloromaleylacetate + H+ | cytosol | 3.1.1.45 | xba:C7S18_18470 | -
rxn03800_c: Protoanemonin lactonohydrolase | Protoanemonin + H2O <-> cis-Acetylacrylate + H+ | cytosol | 3.1.1.45 | xba:C7S18_18470 | -

Genes: mhey:H2LOC_016615, hjo:AY555_10585, xba:C7S18_18470